Pathway: Metabolic pathways - Natrinema zhouii (part 3 of 7)
KEGG pathway nay01100
Organism: Natrinema zhouii (Prokaryotes > Archaea > Methanobacteriota > Natrinema)
Genes are placed on KEGG's reference pathway by orthology. The organism may not use every step.

## beta-Oxidation (module M00087, partly present)
Step 24: 3-Oxohexanoyl-CoA <=> Butanoyl-CoA + Acetyl-CoA. Acetyl-CoA + Butanoyl-CoA <=> CoA + 3-Oxohexanoyl-CoA (R01177, EC 2.3.1.16, 2.3.1.9). Catalysed by acetyl-CoA C-acetyltransferase: HYG81_06680, HYG81_14350, HYG81_16830, HYG81_22550, HYG81_22770, HYG81_22985, HYG81_23665, HYG81_24715; acetyl-CoA acyltransferase: HYG81_11845, HYG81_11930, HYG81_24725.
Step 25: Butanoyl-CoA <=> Crotonoyl-CoA. Butanoyl-CoA + FAD <=> FADH2 + Crotonoyl-CoA (R01175, EC 1.3.8.7). Catalysed by acyl-CoA dehydrogenase: HYG81_11925, HYG81_23815.
Step 26: Crotonoyl-CoA <=> (S)-3-Hydroxybutanoyl-CoA. (S)-3-Hydroxybutanoyl-CoA <=> Crotonoyl-CoA + H2O (R03026, EC 4.2.1.150, 4.2.1.17). Catalysed by short-chain-enoyl-CoA hydratase: HYG81_04485, HYG81_24745; enoyl-CoA hydratase / 3-hydroxyacyl-CoA dehydrogenase: HYG81_05855, HYG81_14900, HYG81_22775.
Step 27: (S)-3-Hydroxybutanoyl-CoA <=> Acetoacetyl-CoA. (S)-3-Hydroxybutanoyl-CoA + NAD+ <=> Acetoacetyl-CoA + NADH + H+ (R01975, EC 1.1.1.35). Catalysed by enoyl-CoA hydratase / 3-hydroxyacyl-CoA dehydrogenase: HYG81_05855, HYG81_14900, HYG81_22775.
Step 28: Acetoacetyl-CoA <=> Acetyl-CoA. Reaction R00238 (HYG81_06680, HYG81_14350, HYG81_16830, HYG81_22550, HYG81_22770, HYG81_22985, HYG81_23665, HYG81_24715, HYG81_11845, HYG81_11930, HYG81_24725), as in step 1 of module M00849.

## Methylaspartate cycle (module M00740, partly present)
Step 1: Oxaloacetate + Acetyl-CoA <=> Citrate. Reaction R00351 (HYG81_07150, HYG81_24110), as in step 1 of module M00009.
Step 2: Citrate <=> cis-Aconitate. Reaction R01325 (HYG81_08295, acnA), as in step 2 of module M00009.
Step 3: cis-Aconitate <=> Isocitrate. Reaction R01900 (HYG81_08295, acnA), as in step 2 of module M00009.
Step 4: Isocitrate <=> Oxalosuccinate. Reaction R01899 (icd), as in step 3 of module M00009.
Step 5: Oxalosuccinate <=> 2-Oxoglutarate. Reaction R00268 (icd), as in step 3 of module M00009.
Step 6: 2-Oxoglutarate <=> L-Glutamate. L-Glutamate + NADP+ + H2O <=> 2-Oxoglutarate + Ammonia + NADPH + H+ (R00248, EC 1.4.1.3). Catalysed by glutamate dehydrogenase (NAD(P)+): HYG81_05140, HYG81_06975, HYG81_16655, HYG81_20830, HYG81_21010, HYG81_21910.
Step 7: L-Glutamate <=> L-threo-3-Methylaspartate. L-threo-3-Methylaspartate <=> L-Glutamate (R00262, EC 5.4.99.1). Catalysed by methylaspartate mutase sigma subunit: HYG81_06915, HYG81_14710; methylaspartate mutase epsilon subunit: HYG81_14705.
Step 8: L-threo-3-Methylaspartate <=> Mesaconate. L-threo-3-Methylaspartate <=> Mesaconate + Ammonia (R03696, EC 4.3.1.2). Catalysed by methylaspartate ammonia-lyase: HYG81_14700.
Step 9: Mesaconate <=> 2-Methylfumaryl-CoA. Succinyl-CoA + Mesaconate <=> Succinate + 2-Methylfumaryl-CoA (R10904, EC 2.8.3.26). Catalysed by succinyl-CoA:mesaconate CoA transferase: HYG81_14715.
Step 10: 2-Methylfumaryl-CoA <=> L-erythro-3-Methylmalyl-CoA. L-erythro-3-Methylmalyl-CoA <=> 2-Methylfumaryl-CoA + H2O (R05076, EC 4.2.1.148). Catalysed by 2-methylfumaryl-CoA hydratase: HYG81_14695.
Step 11: L-erythro-3-Methylmalyl-CoA <=> Glyoxylate. Propanoyl-CoA + Glyoxylate <=> L-erythro-3-Methylmalyl-CoA (R00934, EC 4.1.3.24). Catalysed by beta-methylmalyl-CoA/(S)-malyl-CoA lyase: HYG81_14690.
Step 12: Glyoxylate + Acetyl-CoA <=> L-Malyl-CoA. Reaction R00473. No gene is listed for this step.
Step 13: L-Malyl-CoA <=> (S)-Malate. Reaction R10612. No gene is listed for this step.
Step 14: (S)-Malate <=> Oxaloacetate. Reaction R00342 (mdh), as in step 10 of module M00009.

## Reductive citrate cycle (Arnon-Buchanan cycle) (module M00173, partly present)
Step 1: Acetyl-CoA <=> Pyruvate. Reaction R01196 (HYG81_16405, HYG81_16410, HYG81_02420, HYG81_02415), as in the alternative to steps 1-3 of module M00307.
Step 2: Pyruvate <=> Phosphoenolpyruvate. ATP + Pyruvate + H2O <=> AMP + Phosphoenolpyruvate + Orthophosphate (R00199, EC 2.7.9.2). Catalysed by pyruvate, water dikinase: ppsA (HYG81_17680).
Step 3: Phosphoenolpyruvate <=> Oxaloacetate. Orthophosphate + Oxaloacetate <=> H2O + Phosphoenolpyruvate + CO2 (R00345, EC 4.1.1.31). Catalysed by phosphoenolpyruvate carboxylase: ppc (HYG81_02040).
Step 4: Oxaloacetate <=> (S)-Malate. Reaction R00342 (mdh), as in step 10 of module M00009.
Step 5: (S)-Malate <=> Fumarate. Reaction R01082 (HYG81_18440), as in step 9 of module M00009.
Step 6: Fumarate <=> Succinate. Reaction R02164 (HYG81_15320, HYG81_15315, HYG81_19920, sdhC, HYG81_15310), as in step 8 of module M00009.
Step 7: Succinate <=> Succinyl-CoA. Reaction R00405 (sucD, sucC), as in step 7 of module M00009.
Step 8: Succinyl-CoA <=> 2-Oxoglutarate. Reaction R01197 (HYG81_02420, HYG81_02415), as in the alternative to steps 4-5 of module M00009.
Step 9: 2-Oxoglutarate <=> Isocitrate. Reaction R00267 (icd), as in step 3 of module M00009.
Step 10: Isocitrate <=> cis-Aconitate. Reaction R01900 (HYG81_08295, acnA), as in step 2 of module M00009.
Step 11: cis-Aconitate <=> Citrate. Reaction R01325 (HYG81_08295, acnA), as in step 2 of module M00009.
Step 12: Citrate <=> (3S)-Citryl-CoA. Reaction R01322. No gene is listed for this step.
Step 13: (3S)-Citryl-CoA <=> Oxaloacetate + Acetyl-CoA. Reaction R00354. No gene is listed for this step.

## Cobalamin biosynthesis, anaerobic, uroporphyrinogen III => sirohydrochlorin => cobyrinate a,c-diamide (module M00924, partly present)
Step 1: Uroporphyrinogen III <=> Precorrin 2. 2 S-Adenosyl-L-methionine + Uroporphyrinogen III <=> 2 S-Adenosyl-L-homocysteine + Precorrin 2 (R03194, EC 2.1.1.107). Catalysed by uroporphyrin-III C-methyltransferase: cobA (HYG81_10970).
Step 2: Precorrin 2 <=> Sirohydrochlorin. Precorrin 2 + NAD+ <=> Sirohydrochlorin + NADH + H+ (R03947, EC 1.3.1.76). Catalysed by precorrin-2 dehydrogenase: HYG81_07625.
Step 3: Sirohydrochlorin <=> Cobalt-sirohydrochlorin. Sirohydrochlorin + Cobalt ion <=> Cobalt-sirohydrochlorin + 2 H+ (R05807, EC 4.99.1.3). Catalysed by sirohydrochlorin cobaltochelatase: HYG81_15640, HYG81_16045.
Step 4: Cobalt-sirohydrochlorin <=> Cobalt-factor III. Cobalt-sirohydrochlorin + S-Adenosyl-L-methionine <=> Cobalt-factor III + S-Adenosyl-L-homocysteine (R05808, EC 2.1.1.151). Catalysed by precorrin-2/cobalt-factor-2 C20-methyltransferase: HYG81_15675.
Step 5: Cobalt-factor III <=> Cobalt-precorrin 4. S-Adenosyl-L-methionine + Cobalt-factor III + Reduced acceptor <=> S-Adenosyl-L-homocysteine + Cobalt-precorrin 4 + Acceptor (R11580, EC 2.1.1.272). Catalysed by precorrin-3B C17-methyltransferase / cobalt-factor III methyltransferase: cobJ (HYG81_15655), HYG81_15660.
Step 6: Cobalt-precorrin 4 <=> Cobalt-precorrin 5A. Cobalt-precorrin 4 + S-Adenosyl-L-methionine <=> Cobalt-precorrin 5A + S-Adenosyl-L-homocysteine (R05810, EC 2.1.1.271). Catalysed by precorrin-4/cobalt-precorrin-4 C11-methyltransferase: HYG81_15670.
Step 7: Cobalt-precorrin 5A <=> Cobalt-precorrin 5B. Cobalt-precorrin 5A + H2O <=> Cobalt-precorrin 5B + Acetaldehyde (R07772, EC 3.7.1.12). Catalysed by cobalt-precorrin 5A hydrolase: cbiG (HYG81_15665).
Step 8: Cobalt-precorrin 5B <=> Cobalt-precorrin 6. Reaction R07773. No gene is listed for this step.
Step 9: Cobalt-precorrin 6 <=> Cobalt-dihydro-precorrin 6. Reaction R05812. No gene is listed for this step.
Step 10: Cobalt-dihydro-precorrin 6 <=> Cobalt-precorrin 7. Cobalt-dihydro-precorrin 6 + S-Adenosyl-L-methionine <=> Cobalt-precorrin 7 + S-Adenosyl-L-homocysteine + CO2 (R07774, EC 2.1.1.196). Catalysed by cobalt-precorrin-6B (C15)-methyltransferase: cbiT (HYG81_15680).
Step 11: Cobalt-precorrin 7 <=> Cobalt-precorrin 8. Cobalt-precorrin 7 + S-Adenosyl-L-methionine <=> Cobalt-precorrin 8 + S-Adenosyl-L-homocysteine (R07775, EC 2.1.1.289). Catalysed by cobalt-precorrin-7 (C5)-methyltransferase: HYG81_15705.
Step 12: Cobalt-precorrin 8 <=> Cobyrinate (R05814, EC 5.4.99.60). Catalysed by precorrin-8X/cobalt-precorrin-8 methylmutase: HYG81_15710.
Step 13: Cobyrinate <=> Cob(II)yrinate a,c diamide. Cobyrinate + 2 L-Glutamine + 2 ATP + 2 H2O <=> Cob(II)yrinate a,c diamide + 2 L-Glutamate + 2 ADP + 2 Orthophosphate (R05815, EC 6.3.5.11). Catalysed by cobyrinic acid a,c-diamide synthase: HYG81_15690.

## Glycolysis (Embden-Meyerhof pathway), glucose => pyruvate (module M00001, partly present)
Step 1: alpha-D-Glucose <=> alpha-D-Glucose 6-phosphate. ATP + alpha-D-Glucose <=> ADP + alpha-D-Glucose 6-phosphate (R01786, EC 2.7.1.2). Catalysed by glucokinase: HYG81_07400.
Step 2: alpha-D-Glucose 6-phosphate <=> D-Fructose 6-phosphate (R13199, EC 5.3.1.9). Catalysed by glucose-6-phosphate isomerase: HYG81_12145.
Step 3: D-Fructose 6-phosphate <=> D-Fructose 1,6-bisphosphate. Reaction R00756 or R05805. No gene is listed for this step.
Step 4: D-Fructose 1,6-bisphosphate <=> Glycerone phosphate + D-Glyceraldehyde 3-phosphate. Reaction R01068 (HYG81_06270, HYG81_16740, HYG81_12485), as in step 7 of module M00003.
Step 5: Glycerone phosphate <=> D-Glyceraldehyde 3-phosphate. Reaction R01015 (tpiA), as in step 6 of module M00003.
Step 6: D-Glyceraldehyde 3-phosphate <=> 3-Phospho-D-glyceroyl phosphate. Reaction R01061 (HYG81_11655), as in step 5 of module M00003. Alternatively: Reaction R01063 (HYG81_11655), as in step 5 of module M00003.
Step 7: 3-Phospho-D-glyceroyl phosphate <=> 3-Phospho-D-glycerate. Reaction R01512 (pgk), as in step 4 of module M00003.
Step 8: 3-Phospho-D-glycerate <=> 2-Phospho-D-glycerate. Reaction R01518 (gpmI), as in step 3 of module M00003.
Step 9: 2-Phospho-D-glycerate <=> Phosphoenolpyruvate. Reaction R00658 (eno), as in step 2 of module M00003.
Step 10: Phosphoenolpyruvate <=> Pyruvate. ATP + Pyruvate <=> ADP + Phosphoenolpyruvate (R00200, EC 2.7.1.40). Catalysed by pyruvate kinase: pyk (HYG81_12395).

## Lysine biosynthesis, succinyl-DAP pathway, aspartate => lysine (module M00016, partly present)
Step 1: L-Aspartate <=> 4-Phospho-L-aspartate. Reaction R00480 (HYG81_10545), as in step 1 of module M00018.
Step 2: 4-Phospho-L-aspartate <=> L-Aspartate 4-semialdehyde. Reaction R02291 (asd), as in step 2 of module M00018.
Step 3: L-Aspartate 4-semialdehyde <=> (2S,4S)-4-Hydroxy-2,3,4,5-tetrahydrodipicolinate. L-Aspartate 4-semialdehyde + Pyruvate <=> (2S,4S)-4-Hydroxy-2,3,4,5-tetrahydrodipicolinate + H2O (R10147, EC 4.3.3.7). Catalysed by 4-hydroxy-tetrahydrodipicolinate synthase: HYG81_07290, HYG81_12540, dapA (HYG81_13125), HYG81_21095, HYG81_21100, HYG81_23080, HYG81_23165, HYG81_23625, HYG81_23775.
Step 4: (2S,4S)-4-Hydroxy-2,3,4,5-tetrahydrodipicolinate <=> 2,3,4,5-Tetrahydrodipicolinate. 2,3,4,5-Tetrahydrodipicolinate + NAD+ + H2O <=> (2S,4S)-4-Hydroxy-2,3,4,5-tetrahydrodipicolinate + NADH + H+ (R04198, EC 1.17.1.8). Catalysed by 4-hydroxy-tetrahydrodipicolinate reductase: dapB (HYG81_13130). Alternatively: 2,3,4,5-Tetrahydrodipicolinate + NADP+ + H2O <=> (2S,4S)-4-Hydroxy-2,3,4,5-tetrahydrodipicolinate + NADPH + H+ (R04199, EC 1.17.1.8). Catalysed by 4-hydroxy-tetrahydrodipicolinate reductase: dapB.
Step 5: 2,3,4,5-Tetrahydrodipicolinate <=> N-Succinyl-2-L-amino-6-oxoheptanedioate. Succinyl-CoA + 2,3,4,5-Tetrahydrodipicolinate + H2O <=> CoA + N-Succinyl-2-L-amino-6-oxoheptanedioate (R04365, EC 2.3.1.117). Catalysed by 2,3,4,5-tetrahydropyridine-2,6-dicarboxylate N-succinyltransferase: HYG81_13135.
Step 6: N-Succinyl-2-L-amino-6-oxoheptanedioate <=> N-Succinyl-LL-2,6-diaminoheptanedioate. Reaction R04475. No gene is listed for this step.
Step 7: N-Succinyl-LL-2,6-diaminoheptanedioate <=> LL-2,6-Diaminoheptanedioate. N-Succinyl-LL-2,6-diaminoheptanedioate + H2O <=> Succinate + LL-2,6-Diaminoheptanedioate (R02734, EC 3.5.1.18). Catalysed by succinyl-diaminopimelate desuccinylase: HYG81_13155, HYG81_25170.
Step 8: LL-2,6-Diaminoheptanedioate <=> meso-2,6-Diaminoheptanedioate (R02735, EC 5.1.1.7). Catalysed by diaminopimelate epimerase: dapF (HYG81_13150).
Step 9: meso-2,6-Diaminoheptanedioate <=> L-Lysine. meso-2,6-Diaminoheptanedioate <=> L-Lysine + CO2 (R00451, EC 4.1.1.20). Catalysed by diaminopimelate decarboxylase: lysA (HYG81_13145).

## Methionine biosynthesis, aspartate => homoserine => methionine (module M00017, partly present)
Step 1: L-Aspartate <=> 4-Phospho-L-aspartate. Reaction R00480 (HYG81_10545), as in step 1 of module M00018.
Step 2: 4-Phospho-L-aspartate <=> L-Aspartate 4-semialdehyde. Reaction R02291 (asd), as in step 2 of module M00018.
Step 3: L-Aspartate 4-semialdehyde <=> L-Homoserine. Reaction R01773 (HYG81_07380), as in step 3 of module M00018. Alternatively: Reaction R01775 (HYG81_07380), as in step 3 of module M00018.
Step 4: L-Homoserine <=> O-Succinyl-L-homoserine. Succinyl-CoA + L-Homoserine <=> CoA + O-Succinyl-L-homoserine (R01777, EC 2.3.1.46). Catalysed by homoserine O-acetyltransferase/O-succinyltransferase: metX (HYG81_10160).
Step 5: O-Succinyl-L-homoserine <=> L-Cystathionine. Reaction R03260. No gene is listed for this step.
Step 6: From the product of step 3: L-Homoserine <=> O-Phospho-L-homoserine. Reaction R01771 (HYG81_07770), as in step 4 of module M00018.
Step 7: O-Phospho-L-homoserine <=> L-Cystathionine. Reaction R13363. No gene is listed for this step.
Step 8: L-Cystathionine <=> L-Homocysteine. Reaction R01286. No gene is listed for this step.
Step 9: L-Homocysteine <=> L-Methionine. 5-Methyltetrahydropteroyltri-L-glutamate + L-Homocysteine <=> Tetrahydropteroyltri-L-glutamate + L-Methionine (R04405, EC 2.1.1.14). Catalysed by 5-methyltetrahydropteroyltriglutamate--homocysteine methyltransferase: HYG81_03085, HYG81_03090, HYG81_20350, HYG81_25365.

## Heme biosynthesis, plants and bacteria, glutamate => heme (module M00121, partly present)
Step 1: L-Glutamate <=> L-Glutamyl-tRNA(Glu). tRNA(Glu) + L-Glutamate + ATP <=> L-Glutamyl-tRNA(Glu) + Diphosphate + AMP (R05578, EC 6.1.1.17). Catalysed by glutamyl-tRNA synthetase: HYG81_00985.
Step 2: L-Glutamyl-tRNA(Glu) <=> (S)-4-Amino-5-oxopentanoate. L-Glutamyl-tRNA(Glu) + NADPH + H+ <=> (S)-4-Amino-5-oxopentanoate + tRNA(Glu) + NADP+ (R04109, EC 1.2.1.70). Catalysed by glutamyl-tRNA reductase: hemA (HYG81_07620).
Step 3: (S)-4-Amino-5-oxopentanoate <=> 5-Aminolevulinate. 5-Aminolevulinate <=> (S)-4-Amino-5-oxopentanoate (R02272, EC 5.4.3.8). Catalysed by glutamate-1-semialdehyde 2,1-aminomutase: HYG81_10995, HYG81_19115, HYG81_20995.
Step 4: 5-Aminolevulinate <=> Porphobilinogen. 2 5-Aminolevulinate <=> Porphobilinogen + 2 H2O (R00036, EC 4.2.1.24). Catalysed by porphobilinogen synthase: hemB (HYG81_11005).
Step 5: Porphobilinogen <=> Hydroxymethylbilane. 4 Porphobilinogen + H2O <=> Hydroxymethylbilane + 4 Ammonia (R00084, EC 2.5.1.61). Catalysed by hydroxymethylbilane synthase: hemC (HYG81_10975).
Step 6: Hydroxymethylbilane <=> Uroporphyrinogen III. Hydroxymethylbilane <=> Uroporphyrinogen III + H2O (R03165, EC 4.2.1.75). Catalysed by uroporphyrinogen-III synthase: HYG81_10965, HYG81_19150, HYG81_21110.
Step 7: Uroporphyrinogen III <=> Coproporphyrinogen III. Reaction R03197. No gene is listed for this step.
Step 8: Coproporphyrinogen III <=> Protoporphyrinogen IX. Reaction R03220 or R06895. No gene is listed for this step.
Step 9: Protoporphyrinogen IX <=> Protoporphyrin. Protoporphyrinogen IX + 3 Quinone <=> Protoporphyrin + 3 Hydroquinone (R09489, EC 1.3.5.3). Catalysed by menaquinone-dependent protoporphyrinogen oxidase: HYG81_16510.
Step 10: Protoporphyrin <=> Heme. Reaction R00310. No gene is listed for this step.

## Cobalamin biosynthesis, aerobic, uroporphyrinogen III => precorrin 2 => cobyrinate a,c-diamide (module M00925, partly present)
Step 1: Uroporphyrinogen III <=> Precorrin 2. Reaction R03194 (cobA), as in step 1 of module M00924.
Step 2: Precorrin 2 <=> Precorrin 3A. S-Adenosyl-L-methionine + Precorrin 2 <=> S-Adenosyl-L-homocysteine + Precorrin 3A + H+ (R03948, EC 2.1.1.130). Catalysed by precorrin-2/cobalt-factor-2 C20-methyltransferase: HYG81_15675.
Step 3: Precorrin 3A <=> Precorrin 3B. Reaction R05217. No gene is listed for this step.
Step 4: Precorrin 3B <=> Precorrin 4. S-Adenosyl-L-methionine + Precorrin 3B <=> S-Adenosyl-L-homocysteine + Precorrin 4 (R05180, EC 2.1.1.131). Catalysed by precorrin-3B C17-methyltransferase / cobalt-factor III methyltransferase: cobJ, HYG81_15660.
Step 5: Precorrin 4 <=> Precorrin 5. S-Adenosyl-L-methionine + Precorrin 4 <=> S-Adenosyl-L-homocysteine + Precorrin 5 (R05181, EC 2.1.1.133). Catalysed by precorrin-4/cobalt-precorrin-4 C11-methyltransferase: HYG81_15670.
Step 6: Precorrin 5 <=> Precorrin 6X. Reaction R05219. No gene is listed for this step.
Step 7: Precorrin 6X <=> Precorrin 6Y. Reaction R05150. No gene is listed for this step.
Step 8: Precorrin 6Y <=> Precorrin 8X. Reaction R05149. No gene is listed for this step.
Step 9: Precorrin 8X <=> Hydrogenobyrinate (R05177, EC 5.4.99.61). Catalysed by precorrin-8X/cobalt-precorrin-8 methylmutase: HYG81_15710.
Step 10: Hydrogenobyrinate <=> Hydrogenobyrinate a,c diamide. Hydrogenobyrinate + 2 L-Glutamine + 2 ATP + 2 H2O <=> Hydrogenobyrinate a,c diamide + 2 Orthophosphate + 2 L-Glutamate + 2 ADP (R05224, EC 6.3.5.9). Catalysed by cobyrinic acid a,c-diamide synthase: HYG81_15690.
Step 11: Hydrogenobyrinate a,c diamide <=> Cob(II)yrinate a,c diamide. Hydrogenobyrinate a,c diamide + Cobalt ion + ATP + H2O <=> Cob(II)yrinate a,c diamide + Orthophosphate + ADP + H+ (R05227, EC 6.6.1.2). Catalysed by cobaltochelatase CobN: cobN (HYG81_15715).

## Formaldehyde assimilation, serine pathway (module M00346, partly present)
Step 1: Glycine <=> L-Serine. 5,10-Methylenetetrahydrofolate + Glycine + H2O <=> Tetrahydrofolate + L-Serine (R00945, EC 2.1.2.1). Catalysed by glycine hydroxymethyltransferase: HYG81_10470, HYG81_14300.
Step 2: L-Serine <=> Hydroxypyruvate. L-Serine + Glyoxylate <=> Hydroxypyruvate + Glycine (R00588, EC 2.6.1.45). Catalysed by alanine-glyoxylate transaminase / serine-glyoxylate transaminase / serine-pyruvate transaminase: HYG81_00135.
Step 3: Hydroxypyruvate <=> D-Glycerate. Reaction R01388. No gene is listed for this step.
Step 4: D-Glycerate <=> 2-Phospho-D-glycerate. D-Glycerate + ATP <=> 2-Phospho-D-glycerate + ADP (R08572, EC 2.7.1.165). Catalysed by glycerate 2-kinase: HYG81_12920.
Step 5: 2-Phospho-D-glycerate <=> Phosphoenolpyruvate. Reaction R00658 (eno), as in step 2 of module M00003.
Step 6: Phosphoenolpyruvate <=> Oxaloacetate. Reaction R00345 (ppc), as in step 3 of module M00173.
Step 7: Oxaloacetate <=> (S)-Malate. Reaction R00342 (mdh), as in step 10 of module M00009.
Step 8: (S)-Malate <=> L-Malyl-CoA. Reaction R01256. No gene is listed for this step.
Step 9: L-Malyl-CoA <=> Glyoxylate. Reaction R00473. No gene is listed for this step.
Step 10: Glyoxylate <=> Glycine. Reaction R00588 (HYG81_00135), as in step 2 of module M00346.

## Menaquinone biosynthesis, chorismate (+ polyprenyl-PP) => menaquinol (module M00116, partly present)
Step 1: Chorismate <=> Isochorismate (R01717, EC 5.4.4.2). Catalysed by menaquinone-specific isochorismate synthase: HYG81_18285.
Step 2: Isochorismate <=> 2-Succinyl-5-enolpyruvyl-6-hydroxy-3-cyclohexene-1-carboxylate. Isochorismate + 2-Oxoglutarate <=> 2-Succinyl-5-enolpyruvyl-6-hydroxy-3-cyclohexene-1-carboxylate + CO2 (R08165, EC 2.2.1.9). Catalysed by 2-succinyl-5-enolpyruvyl-6-hydroxy-3-cyclohexene-1-carboxylate synthase: menD (HYG81_18280).
Step 3: 2-Succinyl-5-enolpyruvyl-6-hydroxy-3-cyclohexene-1-carboxylate <=> (1R,6R)-6-Hydroxy-2-succinylcyclohexa-2,4-diene-1-carboxylate. Reaction R08166. No gene is listed for this step.
Step 4: (1R,6R)-6-Hydroxy-2-succinylcyclohexa-2,4-diene-1-carboxylate <=> 2-Succinylbenzoate. 2-Succinylbenzoate + H2O <=> (1R,6R)-6-Hydroxy-2-succinylcyclohexa-2,4-diene-1-carboxylate (R04031, EC 4.2.1.113). Catalysed by o-succinylbenzoate synthase: HYG81_18250.
Step 5: 2-Succinylbenzoate <=> 2-Succinylbenzoyl-CoA. ATP + 2-Succinylbenzoate + CoA <=> AMP + Diphosphate + 2-Succinylbenzoyl-CoA (R04030, EC 6.2.1.26). Catalysed by o-succinylbenzoate---CoA ligase: HYG81_18245.
Step 6: 2-Succinylbenzoyl-CoA <=> 1,4-Dihydroxy-2-naphthoyl-CoA. 2-Succinylbenzoyl-CoA <=> 1,4-Dihydroxy-2-naphthoyl-CoA + H2O (R07263, EC 4.1.3.36). Catalysed by naphthoate synthase: HYG81_18265.
Step 7: 1,4-Dihydroxy-2-naphthoyl-CoA <=> 1,4-Dihydroxy-2-naphthoate. Reaction R07262. No gene is listed for this step.
Step 8: 1,4-Dihydroxy-2-naphthoate + all-trans-Polyprenyl diphosphate <=> Demethylmenaquinol. all-trans-Polyprenyl diphosphate + 1,4-Dihydroxy-2-naphthoate <=> Demethylmenaquinol + Diphosphate + CO2 (R10757, EC 2.5.1.74). Catalysed by 1,4-dihydroxy-2-naphthoate polyprenyltransferase: HYG81_18255, HYG81_19205.
Step 9: Demethylmenaquinol <=> Menaquinol. Reaction R09736. No gene is listed for this step.

## Cobalamin biosynthesis, cobyrinate a,c-diamide => cobalamin (module M00122, partly present)
Step 1: Cob(II)yrinate a,c diamide <=> Adenosyl cobyrinate a,c diamide. 2 ATP + 2 Cob(II)yrinate a,c diamide + [Reduced NADPH---hemoprotein reductase] <=> 2 Triphosphate + 2 Adenosyl cobyrinate a,c diamide + [Oxidized NADPH---hemoprotein reductase] (R12184, EC 2.5.1.17). Catalysed by cob(I)alamin adenosyltransferase: HYG81_01790; cob(I)alamin adenosyltransferase: HYG81_04510.
Step 2: Adenosyl cobyrinate a,c diamide <=> Adenosyl cobyrinate hexaamide. Adenosyl cobyrinate a,c diamide + 4 L-Glutamine + 4 ATP + 4 H2O <=> Adenosyl cobyrinate hexaamide + 4 L-Glutamate + 4 Orthophosphate + 4 ADP (R05225, EC 6.3.5.10). Catalysed by adenosylcobyric acid synthase: HYG81_03860.
Step 3: Adenosyl cobyrinate hexaamide <=> Adenosyl cobinamide. ATP + Adenosyl cobyrinate hexaamide + (R)-1-Aminopropan-2-ol <=> ADP + Orthophosphate + Adenosyl cobinamide (R07302, EC 6.3.1.10). Catalysed by adenosylcobinamide-phosphate synthase: cbiB (HYG81_05270).
Step 4: Adenosyl cobinamide <=> Adenosyl cobinamide phosphate. Reaction R05221 or R06558. No gene is listed for this step.
* Alternative to steps 3-4: Adenosyl cobyrinate hexaamide <=> Adenosyl cobinamide phosphate. Adenosyl cobyrinate hexaamide + D-1-Aminopropan-2-ol O-phosphate + ATP <=> Adenosyl cobinamide phosphate + ADP + Orthophosphate (R06529, EC 6.3.1.10). Catalysed by adenosylcobinamide-phosphate synthase: cbiB.
Step 5: Adenosyl cobinamide phosphate <=> Adenosine-GDP-cobinamide. Adenosyl cobinamide phosphate + GTP <=> Adenosine-GDP-cobinamide + Diphosphate (R05222, EC 2.7.7.62). Catalysed by adenosylcobinamide-phosphate guanylyltransferase: HYG81_05260.
Step 6: New starting compound: Dimethylbenzimidazole <=> N1-(5-Phospho-alpha-D-ribosyl)-5,6-dimethylbenzimidazole. Reaction R04148. No gene is listed for this step.
Step 7: N1-(5-Phospho-alpha-D-ribosyl)-5,6-dimethylbenzimidazole <=> alpha-Ribazole. Reaction R04594. No gene is listed for this step.
Step 8: Adenosine-GDP-cobinamide + alpha-Ribazole <=> Cobamide coenzyme. Cobamide coenzyme + GMP <=> Adenosine-GDP-cobinamide + alpha-Ribazole (R05223, EC 2.7.8.26). Catalysed by adenosylcobinamide-GDP ribazoletransferase: cobS (HYG81_05265).

## Semi-phosphorylative Entner-Doudoroff pathway, gluconate/galactonate => glycerate-3P (module M00633, partly present)
Step 1: D-Gluconic acid <=> 2-Dehydro-3-deoxy-D-gluconate. Reaction R01538 (HYG81_01505, HYG81_02195, HYG81_23400, HYG81_24285), as in step 1 of module M00308.
Step 2: 2-Dehydro-3-deoxy-D-gluconate <=> 2-Dehydro-3-deoxy-6-phospho-D-gluconate. Reaction R01541 (HYG81_07225), as in step 2 of module M00308.
Step 3: 2-Dehydro-3-deoxy-6-phospho-D-gluconate <=> D-Glyceraldehyde 3-phosphate + Pyruvate. Reaction R05605 (HYG81_02155), as in step 3 of module M00308.
Step 4: New starting compound: D-Galactonate <=> 2-Dehydro-3-deoxy-D-galactonate. D-Galactonate <=> 2-Dehydro-3-deoxy-D-galactonate + H2O (R03033, EC 4.2.1.140, 4.2.1.6). Catalysed by galactonate dehydratase: dgoD (HYG81_08125); gluconate/galactonate dehydratase: HYG81_01505, HYG81_02195, HYG81_23400, HYG81_24285.
Step 5: 2-Dehydro-3-deoxy-D-galactonate <=> 2-Dehydro-3-deoxy-6-phospho-D-galactonate. Reaction R03387. No gene is listed for this step.
Step 6: 2-Dehydro-3-deoxy-6-phospho-D-galactonate <=> D-Glyceraldehyde 3-phosphate. Reaction R01064. No gene is listed for this step.
Step 7: D-Glyceraldehyde 3-phosphate <=> 3-Phospho-D-glycerate. D-Glyceraldehyde 3-phosphate + NADP+ + H2O <=> 3-Phospho-D-glycerate + NADPH + H+ (R01058, EC 1.2.1.90). Catalysed by glyceraldehyde-3-phosphate dehydrogenase [NAD(P)+]: HYG81_14030. Alternatively: D-Glyceraldehyde 3-phosphate + NAD+ + H2O <=> 3-Phospho-D-glycerate + NADH + H+ (R10860, EC 1.2.1.90). Catalysed by glyceraldehyde-3-phosphate dehydrogenase [NAD(P)+]: HYG81_14030.

## Shikimate pathway, phosphoenolpyruvate + erythrose-4P => chorismate (module M00022, partly present)
Step 1: Phosphoenolpyruvate + D-Erythrose 4-phosphate <=> 2-Dehydro-3-deoxy-D-arabino-heptonate 7-phosphate. Reaction R01826. No gene is listed for this step.
Step 2: 2-Dehydro-3-deoxy-D-arabino-heptonate 7-phosphate <=> 3-Dehydroquinate. Reaction R03083. No gene is listed for this step.
Step 3: 3-Dehydroquinate <=> 3-Dehydroshikimate. 3-Dehydroquinate <=> 3-Dehydroshikimate + H2O (R03084, EC 4.2.1.10). Catalysed by 3-dehydroquinate dehydratase I: HYG81_12440.
Step 4: 3-Dehydroshikimate <=> Shikimate. Shikimate + NADP+ <=> 3-Dehydroshikimate + NADPH + H+ (R02413, EC 1.1.1.25). Catalysed by shikimate dehydrogenase: HYG81_12995.
Step 5: Shikimate <=> Shikimate 3-phosphate. ATP + Shikimate <=> ADP + Shikimate 3-phosphate (R02412, EC 2.7.1.71). Catalysed by shikimate kinase: HYG81_04615.
Step 6: Shikimate 3-phosphate <=> 5-O-(1-Carboxyvinyl)-3-phosphoshikimate. Phosphoenolpyruvate + Shikimate 3-phosphate <=> Orthophosphate + 5-O-(1-Carboxyvinyl)-3-phosphoshikimate (R03460, EC 2.5.1.19). Catalysed by 3-phosphoshikimate 1-carboxyvinyltransferase: aroA (HYG81_16360).
Step 7: 5-O-(1-Carboxyvinyl)-3-phosphoshikimate <=> Chorismate. 5-O-(1-Carboxyvinyl)-3-phosphoshikimate <=> Chorismate + Orthophosphate (R01714, EC 4.2.3.5). Catalysed by chorismate synthase: aroC (HYG81_16385).

## De novo pyrimidine biosynthesis, glutamine (+ PRPP) => UMP (module M00051, partly present)
Step 1: L-Glutamine <=> Carbamoyl phosphate. 2 ATP + L-Glutamine + HCO3- + H2O <=> 2 ADP + Orthophosphate + L-Glutamate + Carbamoyl phosphate (R00575, EC 6.3.5.5). Catalysed by carbamoyl-phosphate synthase large subunit: carB (HYG81_07820); carbamoyl-phosphate synthase small subunit: carA (HYG81_12295).
Step 2: Carbamoyl phosphate <=> N-Carbamoyl-L-aspartate. Carbamoyl phosphate + L-Aspartate <=> Orthophosphate + N-Carbamoyl-L-aspartate (R01397, EC 2.1.3.2). Catalysed by aspartate carbamoyltransferase catalytic subunit: pyrB (HYG81_14145); aspartate carbamoyltransferase regulatory subunit: pyrI (HYG81_14140).
Step 3: N-Carbamoyl-L-aspartate <=> (S)-Dihydroorotate. Reaction R01993. No gene is listed for this step.
Step 4: (S)-Dihydroorotate <=> Orotate. (S)-Dihydroorotate + Quinone <=> Orotate + Hydroquinone (R01868, EC 1.3.5.2). Catalysed by dihydroorotate dehydrogenase: HYG81_03500.
Step 5: Orotate + 5-Phospho-alpha-D-ribose 1-diphosphate <=> Orotidine 5'-phosphate. Orotidine 5'-phosphate + Diphosphate <=> Orotate + 5-Phospho-alpha-D-ribose 1-diphosphate (R01870, EC 2.4.2.10). Catalysed by orotate phosphoribosyltransferase: pyrE (HYG81_06955).
Step 6: Orotidine 5'-phosphate <=> UMP. Orotidine 5'-phosphate <=> UMP + CO2 (R00965, EC 4.1.1.23). Catalysed by orotidine-5'-phosphate decarboxylase: pyrF (HYG81_06385).

## NAD biosynthesis, aspartate => quinolinate => NAD (module M00115, partly present)
Step 1: L-Aspartate <=> Iminoaspartate. L-Aspartate + Oxygen <=> Iminoaspartate + Hydrogen peroxide (R00481, EC 1.4.3.16). Catalysed by L-aspartate oxidase: HYG81_13305.
Step 2: Iminoaspartate <=> Quinolinate. Quinolinate + 2 H2O + Orthophosphate <=> Iminoaspartate + Glycerone phosphate (R04292, EC 2.5.1.72). Catalysed by quinolinate synthase: nadA (HYG81_13300).
Step 3: Quinolinate <=> Nicotinate D-ribonucleotide. Nicotinate D-ribonucleotide + Diphosphate + CO2 <=> Quinolinate + 5-Phospho-alpha-D-ribose 1-diphosphate (R03348, EC 2.4.2.19). Catalysed by nicotinate-nucleotide pyrophosphorylase (carboxylating): nadC (HYG81_13320).
Step 4: Nicotinate D-ribonucleotide <=> Deamino-NAD+. ATP + Nicotinate D-ribonucleotide <=> Diphosphate + Deamino-NAD+ (R03005, EC 2.7.7.1). Catalysed by nicotinamide-nucleotide adenylyltransferase: HYG81_12890.
Step 5: Deamino-NAD+ <=> NAD+. ATP + Deamino-NAD+ + Ammonia <=> AMP + Diphosphate + NAD+ (R00189, EC 6.3.1.5). Catalysed by NAD+ synthase: HYG81_08960, HYG81_12100, HYG81_21855.

## Riboflavin biosynthesis, fungi, GTP => riboflavin/FMN/FAD (module M00911, partly present)
Step 1: GTP <=> 2,5-Diamino-6-(5-phospho-D-ribosylamino)pyrimidin-4(3H)-one. Reaction R00425. No gene is listed for this step.
